Pentose phosphate pathway - Chlamydia trachomatis C/TW-3
KEGG pathway ctct00030
Organism: Chlamydia trachomatis C/TW-3 (Prokaryotes > Bacteria > Chlamydiota > Chlamydia)
Genes are placed on KEGG's reference pathway by orthology. The organism may not use every step.
Class: Metabolism > Carbohydrate metabolism

The pentose phosphate pathway is a process of glucose turnover that produces NADPH as reducing equivalents and pentoses as essential parts of nucleotides. There are two different phases in the pathway. One is irreversible oxidative phase in which glucose-6P is converted to ribulose-5P by oxidative decarboxylation, and NADPH is generated. The other is reversible non-oxidative phase in which phosphorylated sugars are interconverted to generate xylulose-5P, ribulose-5P, and ribose-5P. Phosphoribosyl pyrophosphate (PRPP) formed from ribose-5P is an activated compound used in the biosynthesis of histidine and purine/pyrimidine nucleotides. This pathway map also shows the Entner-Doudoroff pathway where 6-P-gluconate is dehydrated and then cleaved into pyruvate and glyceraldehyde-3P.

Pentose phosphate pathway (Pentose phosphate cycle) (module M00004, complete in this genome):
(1) beta-D-Glucose 6-phosphate => D-Glucono-1,5-lactone 6-phosphate. beta-D-Glucose 6-phosphate + NADP+ <=> D-Glucono-1,5-lactone 6-phosphate + NADPH + H+ (R02736, EC 1.1.1.363, 1.1.1.49). Catalysed by glucose-6-phosphate 1-dehydrogenase: CTW3_01000. Alternatively: beta-D-Glucose 6-phosphate + NAD+ <=> D-Glucono-1,5-lactone 6-phosphate + NADH + H+ (R10907, EC 1.1.1.363). Catalysed by glucose-6-phosphate 1-dehydrogenase: CTW3_01000.
(2) D-Glucono-1,5-lactone 6-phosphate => 6-Phospho-D-gluconate. D-Glucono-1,5-lactone 6-phosphate + H2O <=> 6-Phospho-D-gluconate (R02035, EC 3.1.1.31). Catalysed by 6-phosphogluconolactonase: CTW3_01005.
(3) 6-Phospho-D-gluconate => D-Ribulose 5-phosphate. 6-Phospho-D-gluconate + NADP+ <=> D-Ribulose 5-phosphate + CO2 + NADPH + H+ (R01528, EC 1.1.1.44). Catalysed by 6-phosphogluconate dehydrogenase: CTW3_00345. Alternatively: 6-Phospho-D-gluconate + NAD+ <=> D-Ribulose 5-phosphate + CO2 + NADH + H+ (R10221, EC 1.1.1.343). Catalysed by 6-phosphogluconate dehydrogenase: CTW3_00345.
(4) D-Ribulose 5-phosphate <=> D-Xylulose 5-phosphate (R01529, EC 5.1.3.1). Catalysed by ribulose-phosphate 3-epimerase: CTW3_00645.
(5) From the product of step 3: D-Ribulose 5-phosphate <=> D-Ribose 5-phosphate. D-Ribose 5-phosphate <=> D-Ribulose 5-phosphate (R01056, EC 5.3.1.6). Catalysed by ribose 5-phosphate isomerase A: CTW3_01150.
(6) D-Ribose 5-phosphate + D-Xylulose 5-phosphate <=> Sedoheptulose 7-phosphate + D-Glyceraldehyde 3-phosphate. Sedoheptulose 7-phosphate + D-Glyceraldehyde 3-phosphate <=> D-Ribose 5-phosphate + D-Xylulose 5-phosphate (R01641, EC 2.2.1.1). Catalysed by transketolase: CTW3_04210.
(7) Sedoheptulose 7-phosphate + D-Glyceraldehyde 3-phosphate <=> D-Erythrose 4-phosphate + D-Fructose 6-phosphate (R08575, EC 2.2.1.2). Catalysed by transaldolase: CTW3_01685.
(8) D-Erythrose 4-phosphate + D-Xylulose 5-phosphate <=> D-Fructose 6-phosphate + D-Glyceraldehyde 3-phosphate. D-Fructose 6-phosphate + D-Glyceraldehyde 3-phosphate <=> D-Erythrose 4-phosphate + D-Xylulose 5-phosphate (R01067, EC 2.2.1.1). Catalysed by transketolase: CTW3_04210.
(9) D-Fructose 6-phosphate <=> alpha-D-Glucose 6-phosphate. alpha-D-Glucose 6-phosphate <=> D-Fructose 6-phosphate (R13199, EC 5.3.1.9). Catalysed by glucose-6-phosphate isomerase: pgi (CTW3_02060).
(10) alpha-D-Glucose 6-phosphate <=> beta-D-Glucose 6-phosphate (R02739, EC 5.3.1.9). Catalysed by glucose-6-phosphate isomerase: pgi.

Further reactions:
* D-Fructose 6-phosphate => D-Fructose 1,6-bisphosphate. ATP + D-Fructose 6-phosphate <=> ADP + D-Fructose 1,6-bisphosphate (R00756, EC 2.7.1.11). Catalysed by 6-phosphofructokinase 1: CTW3_01100.
* D-Fructose 1,6-bisphosphate <=> D-Glyceraldehyde 3-phosphate. D-Fructose 1,6-bisphosphate <=> Glycerone phosphate + D-Glyceraldehyde 3-phosphate (R01068, EC 4.1.2.13). Catalysed by fructose-bisphosphate aldolase, class I: CTW3_01160.
* D-Fructose 6-phosphate <=> D-Fructose 1,6-bisphosphate. Diphosphate + D-Fructose 6-phosphate <=> Orthophosphate + D-Fructose 1,6-bisphosphate (R00764, EC 2.7.1.90). Catalysed by diphosphate-dependent phosphofructokinase: CTW3_01110.
* alpha-D-Glucose 6-phosphate <=> beta-D-Fructose 6-phosphate (R02740, EC 5.3.1.9). Catalysed by glucose-6-phosphate isomerase: pgi.

Modules complete in this genome:
* Pentose phosphate pathway (Pentose phosphate cycle) (M00004)
* Pentose phosphate pathway, oxidative phase, glucose-6P => ribulose-5P (M00006)
* Pentose phosphate pathway, non-oxidative phase, fructose-6P => ribose-5P (M00007)
